Cardiolipin Biosynthesis CL(a-13:0/i-16:0/i-15:0/i-19:0) (SMP0046719, PW047625)

Organism: Homo sapiens
Category: Disease

Summary:
Cardiolipin (CL) is an important component of the inner mitochondrial membrane where it constitutes about 20% of the total lipid composition. It is essential for the optimal function of numerous enzymes that are involved in mitochondrial energy metabolism. (Wikipedia) Cardiolipin biosynthesis occurs mainly in the mitochondria, but there also exists an alternative synthesis route for CDP-diacylglycerol that takes place in the endoplasmic reticulum. This second route may supplement this pathway. All membrane-localized enzymes are coloured dark green in the image. First, dihydroxyacetone phosphate (or glycerone phosphate) from glycolysis is used by the cytosolic enzyme glycerol-3-phosphate dehydrogenase [NAD(+)] to synthesize sn-glycerol 3-phosphate. Second, the mitochondrial outer membrane enzyme glycerol-3-phosphate acyltransferase esterifies an acyl-group to the sn-1 position of sn-glycerol 3-phosphate to form 1-acyl-sn-glycerol 3-phosphate (lysophosphatidic acid or LPA). Third, the enzyme 1-acyl-sn-glycerol-3-phosphate acyltransferase converts LPA into phosphatidic acid (PA or 1,2-diacyl-sn-glycerol 3-phosphate) by esterifying an acyl-group to the sn-2 position of the glycerol backbone. PA is then transferred to the inner mitochondrial membrane to continue cardiolipin synthesis. Fourth, magnesium-dependent phosphatidate cytidylyltransferase catalyzes the conversion of PA into CDP-diacylglycerol. Fifth, CDP-diacylglycerol--glycerol-3-phosphate 3-phosphatidyltransferase synthesizes phosphatidylglycerophosphate (PGP). Sixth, phosphatidylglycerophosphatase and protein-tyrosine phosphatase dephosphorylates PGP to form phosphatidylglycerol (PG). Last, cardiolipin synthase catalyzes the synthesis of cardiolipin by transferring a phosphatidyl group from a second CDP-diacylglycerol to PG. It requires a divalent metal cation cofactor. Newly synthesized cardiolipins undergo remodeling, a process carried out by the enzyme tafazzin. A mutated tafazzin gene disrupts this post-synthetic remodeling and causes Barth syndrome (BTHS), an X-linked human disease (PMID: 16973164). BTHS patients seem to lack acyl specificity and consequently, many potential cardiolipin species can exist (PMID: 16226238).

Proteins:
Phosphatidate cytidylyltransferase 2 (CDS2, O95674); Cardiolipin synthase (CRLS1, Q9UJA2); CDP-diacylglycerol--glycerol-3-phosphate 3-phosphatidyltransferase, mitochondrial (PGS1, Q32NB8); Glycerol-3-phosphate acyltransferase 1, mitochondrial (GPAM, Q9HCL2); Glycerol-3-phosphate dehydrogenase [NAD(+)], cytoplasmic (GPD1, P21695); Phosphatidylglycerophosphatase and protein-tyrosine phosphatase 1 (PTPMT1, Q8WUK0); 1-acyl-sn-glycerol-3-phosphate acyltransferase epsilon (AGPAT5, Q9NUQ2)

Metabolites:
Anteisotridecanoyl-CoA; CDP-DG(a-13:0/i-16:0); CDP-DG(i-15:0/i-19:0); CL(a-13:0/i-16:0/i-15:0/i-19:0); Coenzyme A; Cytidine monophosphate; Cytidine triphosphate; Dihydroxyacetone phosphate; Glycerol 3-phosphate; Hydrogen Ion; Isohexadecanoyl-CoA; LPA(a-13:0/0:0); NAD; NADH; PA(a-13:0/i-16:0); PG(a-13:0/i-16:0); PGP(a-13:0/i-16:0); Phosphate; Pyrophosphate; Water

Reactions and transport:
1. NADH + Dihydroxyacetone phosphate + Hydrogen Ion => NAD + Glycerol 3-phosphate; catalyst: Glycerol-3-phosphate dehydrogenase [NAD(+)], cytoplasmic (GPD1)
2. Anteisotridecanoyl-CoA + Glycerol 3-phosphate => Coenzyme A + LPA(a-13:0/0:0); catalyst: Glycerol-3-phosphate acyltransferase 1, mitochondrial (GPAM)
3. Isohexadecanoyl-CoA + LPA(a-13:0/0:0) => Coenzyme A + PA(a-13:0/i-16:0); catalyst: 1-acyl-sn-glycerol-3-phosphate acyltransferase epsilon (AGPAT5)
4. Cytidine triphosphate + PA(a-13:0/i-16:0) => CDP-DG(a-13:0/i-16:0) + Pyrophosphate; catalyst: Phosphatidate cytidylyltransferase 2 (CDS2); EC 2.7.7.41
5. CDP-DG(a-13:0/i-16:0) + Glycerol 3-phosphate => Cytidine monophosphate + PGP(a-13:0/i-16:0); catalyst: CDP-diacylglycerol--glycerol-3-phosphate 3-phosphatidyltransferase, mitochondrial (PGS1); EC 2.7.8.5
6. Water + PGP(a-13:0/i-16:0) => Phosphate + PG(a-13:0/i-16:0); catalyst: Phosphatidylglycerophosphatase and protein-tyrosine phosphatase 1 (PTPMT1)
7. CDP-DG(i-15:0/i-19:0) + PG(a-13:0/i-16:0) => Cytidine monophosphate + CL(a-13:0/i-16:0/i-15:0/i-19:0); catalyst: Cardiolipin synthase (CRLS1)

Linked pathways:
Glycolysis via Dihydroxyacetone phosphate

References:
PMID 16678169, PMID 21173190, PMID 22409430, PMID 18238778, PMID 16460752, PMID 24549054, PMID 7772607, PMID 14702039, PMID 17974005